One subsystem of AGORA2 Staphylococcus aureus A8115, a genome-scale metabolic model of Staphylococcus aureus A8115, version 2.01: 4 reactions and 5 genes.

1. 8-amino-7-oxononanoate synthase, EC 2.3.1.47
   L-alanine + H+ + Pimeloyl-CoA <=> 8-Amino-7-oxononanoate + CO2 + CoA  (cytosol)

2. adenosylmethionine-8-amino-7-oxononanoate transaminase, EC 2.6.1.62
   8-Amino-7-oxononanoate + S-Adenosyl-L-methionine <=> S-Adenosyl-4-methylthio-2-oxobutanoate + 7,8-Diaminononanoate  (cytosol)
   Genes: 553573.3.819.peg

3. biotin-carboxyl-carrier-protein:carbon-dioxide ligase (ADP-forming)
   Holocarboxylase (biotin covalent bound to Lys residue of apoC) + ATP + Bicarbonate => ADP + Carboxybiotin-carboxyl-carrier protein + H+ + phosphate  (cytosol)
   Genes: SAJG_RS11160 and SAJG_RS11165 and SAJG_RS17170 and unknown gene

4. Biotin synthase, EC 2.8.1.6
   S-Adenosyl-L-methionine + Dethiobiotin + Sulfur => Biotin + 5-Deoxyadenosine + H+ + L-methionine  (cytosol)
   Genes: 553573.3.818.peg

Subsystem: Biotin metabolism